One subsystem of 1461580.3 (emmamglass/ProbioticsAndWomensHealth), a genome-scale metabolic model of Neobacillus jeddahensis: 12 reactions and 20 genes.
The model file names no subsystems; reactions are grouped by the subsystem or pathway that their identifiers have in BiGG, VMH, KEGG or MetaCyc, so a group may be only a fragment of its pathway.
The model names genes by KEGG entries, such as lxy:O159_27230. These are probably homologs, not this organism's own genes.

1. D-Glucoside glucohydrolase, EC 3.2.1.21
   D-Glucoside + H2O <=> D-Glucose + ROH  (cytosol)
   Genes: lxy:O159_27230 or noa:BKM31_32915 or mfol:DXT68_14260

2. Cellobiose Glucohydrolase, EC 3.2.1.21
   CELB + H2O <=> 2 beta-D-Glucose  (cytosol)
   Genes: lxy:O159_27230 or noa:BKM31_32915 or mfol:DXT68_14260

3. maltose glucohydrolase, EC 3.2.1.20
   Maltose + H2O <=> 2 ALPHA-D-GLUCOSE  (cytosol)
   Genes: dco:SAMEA4475696_1400 or pprt:ET464_12005

4. R06088, EC 3.2.1.20, 3.2.1.26, 3.2.1.48
   H2O + Sucrose <=> FRUCTOSE + ALPHA-D-GLUCOSE  (cytosol)
   Genes: dco:SAMEA4475696_1400 or pprt:ET464_12005

5. Alpha,Alpha-Trehalose-6-Phosphate Phosphoglucohydrolase, EC 3.2.1.122
   Trehalose 6-phosphate + H2O <=> ALPHA-D-GLUCOSE + 6-O-phosphonato-alpha-D-glucopyranose  (cytosol)
   Genes: gst:HW35_00855

6. Hexokinase, EC 2.7.1.1, 2.7.1.4
   ATP + FRUCTOSE <=> ADP + H+ + 6-O-phosphonato-beta-D-fructofuranose  (cytosol)
   Genes: cthm:CFE_0367 or bacq:DOE78_23405

7. UDP glucuronic epimerase, EC 5.1.3.6
   UDPglucuronate <=> UDPgalacturonate  (cytosol)
   Genes: bsj:UP17_12705 or deo:CAY53_10930

8. 1,4-alpha-D-Glucan:orthophosphate alpha-D-glucosyltransferase, EC 2.4.1.1
   Amylose + Glucose-1-phosphate <=> Phosphate + Starch  (cytosol)
   Genes: nmk:CHR53_21810 or cts:Ctha_0907 or gst:HW35_06000 or theu:HPC62_18380

9. R06212, EC 2.7.1.69
   Sucrose + Protein N-pros-phosphohistidine <=> 6-Phosphosucrose + Protein histidine  (cytosol)
   Genes: nmk:CHR53_23925 or bha:BH1856

10. rxn11965, EC 2.7.1.69
   TRHL + Protein N-pros-phosphohistidine <=> Trehalose 6-phosphate + Protein histidine  (cytosol)
   Genes: spsy:AZE41_14205 or bif:N288_24745

11. Protein-N(pai)-phosphohistidine:sugar N(pai)-phosphotransferase, EC 2.7.1.69
   Maltose + Protein N-pros-phosphohistidine <=> maltose-6-phosphate + Protein histidine  (cytosol)
   Genes: spsy:AZE41_14205

12. Adenosine Diphosphate Glucose Pyrophosphorylase, EC 2.7.7.27
   ATP + Glucose-1-phosphate => ADPglucose + PPi  (cytosol)
   Genes: gst:HW35_06425 or nmk:CHR53_21820

Genes: lxy:O159_27230, noa:BKM31_32915, mfol:DXT68_14260, dco:SAMEA4475696_1400, pprt:ET464_12005, bsj:UP17_12705, deo:CAY53_10930, cthm:CFE_0367, bacq:DOE78_23405, nmk:CHR53_21810, cts:Ctha_0907, gst:HW35_06000, theu:HPC62_18380, gst:HW35_00855, nmk:CHR53_23925, bha:BH1856, spsy:AZE41_14205, bif:N288_24745, gst:HW35_06425, nmk:CHR53_21820

Subsystem: Starch and sucrose metabolism